One subsystem of C_acetobutylicum (DriesClose/Validation-PaRMMoSaHN), a genome-scale metabolic model of an organism or community that the file does not name: 8 reactions and 5 genes.

reaction | equation | compartment | EC | gene rule | PMID
Acetoin:NAD+ oxidoreductase | NAD + ACTN <=> H+ + NADH + DTYL | cytosol | 1.1.1.304 | BCPNCO_18240 | -
pyruvate:pyruvate acetaldehydetransferase (decarboxylating) | H+ + 2 Pyruvate => CO2 + ALCTT | cytosol | 2.2.1.6, 4.1.3.18 | (BCPNCO_16165 or BCPNCO_18665) and BCPNCO_16195 | -
2-Acetolactate pyruvate-lyase (carboxylating) | ALCTT + TPP <=> Pyruvate + 2-Hydroxyethyl-ThPP | cytosol | 2.2.1.6, 4.1.3.18 | (BCPNCO_16165 or BCPNCO_18665) and BCPNCO_16195 | -
pyruvate:thiamin diphosphate acetaldehydetransferase (decarboxylating) | H+ + Pyruvate + TPP => CO2 + 2-Hydroxyethyl-ThPP | cytosol | 2.2.1.6, 4.1.3.18 | ((BCPNCO_16165 or BCPNCO_18665) and BCPNCO_16195) or BCPNCO_19235 | -
(S)-2-Aceto-2-hydroxybutanoate pyruvate-lyase (carboxylating) | 2-Hydroxyethyl-ThPP + 2-Oxobutyrate <=> TPP + 2-Aceto-2-hydroxybutanoate | cytosol | 2.2.1.6, 4.1.3.18 | (BCPNCO_16165 or BCPNCO_18665) and BCPNCO_16195 | -
(S)-2-Acetolactate pyruvate-lyase (carboxylating) | TPP + (2S)-2-hydroxy-2-methyl-3-oxobutanoate <=> Pyruvate + 2-Hydroxyethyl-ThPP | cytosol | 2.2.1.6, 4.1.3.18 | (BCPNCO_16165 or BCPNCO_18665) and BCPNCO_16195 | -
pyruvate:2-oxobutanoate acetaldehydetransferase (decarboxylating) | H+ + Pyruvate + 2-Oxobutyrate => CO2 + 2-Aceto-2-hydroxybutanoate | cytosol | 2.2.1.6, 4.1.3.18 | (BCPNCO_16165 or BCPNCO_18665) and BCPNCO_16195 | -
pyruvate:pyruvate acetaldehydetransferase (decarboxylating) | H+ + 2 Pyruvate => CO2 + (2S)-2-hydroxy-2-methyl-3-oxobutanoate | cytosol | 2.2.1.6, 4.1.3.18 | (BCPNCO_16165 or BCPNCO_18665) and BCPNCO_16195 | -

Subsystem: pyruvate fermentation to (S)-acetoin